AGORA2 Escherichia coli KTE165: Fatty acid biosynthesis
Organism: Escherichia coli KTE165
3 reactions and 2 genes.

reaction | equation | compartment | EC | gene rule | PMID
3-Hydroxy-OPC4-CoA :NAD+ Oxidoreductase | 3-Hydroxy-OPC4-CoA + NAD+ <=> 3-Oxo-OPC4-CoA + H+ + NADH | cytosol | - | A31K_RS15475 or A31K_RS01090 | -
3-Hydroxy-OPC6-CoA:NAD+ Oxidoreductase | 3-Hydroxy-OPC6-CoA + NAD+ <=> 3-Oxo-OPC6-CoA + H+ + NADH | cytosol | - | A31K_RS01090 or A31K_RS15475 | -
3-Hydroxy-OPC8-CoA:NAD+ Oxidoreductase | 3-Hydroxy-OPC8-CoA + NAD+ <=> 3-Oxo-OPC8-CoA + H+ + NADH | cytosol | - | A31K_RS15475 or A31K_RS01090 | -